bin_010 (David-Lee86/min-com-choc): L-threonate degradation
Organism: an organism or community that the file does not name
4 reactions and 2 genes.

- L-threonate + NAD+ -> 2-dehydro-L-erythronate + NADH + H+ in the cytosol. RXN-18590, encoded by (bin_010_contig34_30381_30539_-) or (bin_010_contig34_30551_31072_-).
- 2-dehydro-L-erythronate <-> 3-dehydro-L-erythronate in the cytosol. RXN-18592, no gene assigned.
- ATP + 3-dehydro-L-erythronate -> ADP + 3-dehydro-4-phospho-L-erythronate + H+ in the cytosol. RXN-18595, no gene assigned.
- 3-dehydro-4-phospho-L-erythronate + H+ -> glycerone phosphate + CO2 in the cytosol. RXN-18588, no gene assigned.